glycine betaine degradation I in an organism or community that the file does not name
Subsystem of miBC2022_Adlercreutzia_aquisgranensis_DSM108611-draft (thh32/MiMiC2), a genome-scale metabolic model of an organism or community that the file does not name. It holds 5 reactions and 2 genes.

1. L-serine ammonia-lyase, EC 4.3.1.17, 4.2.1.13
   L-Serine -> Pyruvate + NH3  (cytosol)
   Genes: NODE_21_length_8557_cov_381.692099_4424_3246

2. L-Serine hydro-lyase (deaminating), EC 4.3.1.17, 4.2.1.13
   L-Serine <-> H2O + Dehydroalanine  (cytosol)
   Genes: NODE_21_length_8557_cov_381.692099_4424_3246

3. 2-Aminoacrylate aminohydrolase, EC 4.3.1.17, 4.2.1.13
   H2O + Dehydroalanine -> Pyruvate + NH3  (cytosol)
   Genes: NODE_21_length_8557_cov_381.692099_4424_3246

4. 5,10-Methylenetetrahydrofolate:glycine hydroxymethyltransferase, EC 2.1.2.1
   H2O + Glycine + 5-10-Methylenetetrahydrofolate <-> L-Serine + Tetrahydrofolate  (cytosol)
   Genes: NODE_9_length_137209_cov_376.692982_81904_83142

5. 5,10-methylenetetrahydromethanopterin:glycine hydroxymethyltransferase, EC 2.1.2.1
   L-Serine + H4MPT -> H2O + Glycine + 5,10-Methylenetetrahydromethanopterin  (cytosol)
   Genes: NODE_9_length_137209_cov_376.692982_81904_83142